Purine synthesis in Lactobacillus lindneri TMW 1 2007
Subsystem of AGORA2 Lactobacillus lindneri TMW 1 2007, a genome-scale metabolic model of Lactobacillus lindneri TMW 1 2007, version 2.01. It holds 11 reactions and 10 genes.
Reactions are grouped by the subsystem they have in other AGORA2 strains.

1. adenylsuccinate lyase (ADSL1r), EC 4.3.2.2
   N6-(1,2-Dicarboxyethyl)-AMP <-> AMP + Fumarate  (cytoplasm)
   Genes: BGL34_RS03325

2. adenylosuccinate lyase (ADSL2r), EC 4.3.2.2
   (S)-2-[5-Amino-1-(5-phospho-D-ribosyl)imidazole-4-carboxamido]succinate <-> 5-Amino-1-(5-Phospho-D-ribosyl)imidazole-4-carboxamide + Fumarate  (cytoplasm)
   Genes: BGL34_RS03325

3. Phosphoribosylaminoimidazolecarboxamide Formyltransferase (AICART), EC 2.1.2.3
   10-Formyltetrahydrofolate + 5-Amino-1-(5-Phospho-D-ribosyl)imidazole-4-carboxamide <-> 5-Formamido-1-(5-phospho-D-ribosyl)imidazole-4-carboxamide + 5,6,7,8-Tetrahydrofolate  (cytoplasm)
   Genes: BGL34_RS03340 and BGL34_RS03340

4. IMP Cyclohydrolase (IMPC), EC 2.1.2.3, 3.5.4.10
   Water + IMP <-> 5-Formamido-1-(5-phospho-D-ribosyl)imidazole-4-carboxamide  (cytoplasm)
   Genes: BGL34_RS03340 and BGL34_RS03340

5. Glutamine Phosphoribosyldiphosphate Amidotransferase (GLUPRT), EC 2.4.2.14
   L-glutamine + Water + 5-Phospho-alpha-D-ribose 1-diphosphate -> L-glutamate + Diphosphate + 5-Phospho-beta-D-ribosylamine  (cytoplasm)
   Genes: BGL34_RS03355

6. phosphoribosylglycinamide synthetase (PRAGS), EC 6.3.4.13
   ATP + Glycine + 5-Phospho-beta-D-ribosylamine -> ADP + N1-(5-Phospho-D-ribosyl)glycinamide + proton + hydrogenphosphate  (cytoplasm)
   Genes: BGL34_RS03335

7. phosphoribosylglycinamide formyltransferase, irreversible (GARFTi), EC 2.1.2.2
   10-Formyltetrahydrofolate + N1-(5-Phospho-D-ribosyl)glycinamide -> N2-Formyl-N1-(5-phospho-D-ribosyl)glycinamide + proton + 5,6,7,8-Tetrahydrofolate  (cytoplasm)
   Genes: BGL34_RS03345

8. Phosphoribosylformylglycinamidine Synthase (PRFGS), EC 6.3.5.3
   ATP + N2-Formyl-N1-(5-phospho-D-ribosyl)glycinamide + L-glutamine + Water -> ADP + 2-(Formamido)-N1-(5-phospho-D-ribosyl)acetamidine + L-glutamate + proton + hydrogenphosphate  (cytoplasm)
   Genes: BGL34_RS03370 and unknown gene and BGL34_RS03365

9. phosphoribosylaminoimidazole synthase (PRAIS), EC 6.3.3.1
   ATP + 2-(Formamido)-N1-(5-phospho-D-ribosyl)acetamidine -> ADP + 5-amino-1-(5-phospho-D-ribosyl)imidazole + 2 proton + hydrogenphosphate  (cytoplasm)
   Genes: BGL34_RS03350

10. Phosphoribosylaminoimidazole carboxylase (AIRC4), EC 4.1.1.21
   5-amino-1-(5-phospho-D-ribosyl)imidazole + ATP + Bicarbonate -> 5-amino-1-(5-phospho-D-ribosyl)imidazole-4-carboxylate + ADP + proton + hydrogenphosphate  (cytoplasm)
   Genes: unknown gene and BGL34_RS03380

11. phosphoribosylaminoimidazolesuccinocarboxamide synthase (PRASCSi), EC 6.3.2.6
   5-amino-1-(5-phospho-D-ribosyl)imidazole-4-carboxylate + L-aspartate + ATP -> (S)-2-[5-Amino-1-(5-phospho-D-ribosyl)imidazole-4-carboxamido]succinate + ADP + proton + hydrogenphosphate  (cytoplasm)
   Genes: BGL34_RS03375

Genes: BGL34_RS03325, BGL34_RS03340, BGL34_RS03380, BGL34_RS03345, BGL34_RS03355, BGL34_RS03335, BGL34_RS03350, BGL34_RS03375, BGL34_RS03370, BGL34_RS03365